One subsystem of AGORA2 Exiguobacterium nov ERR2221364, a genome-scale metabolic model of Exiguobacterium nov ERR2221364, version 2.01: 3 reactions and 6 genes.

reaction | equation | compartment | EC | gene rule | PMID
Superoxide Dismutase | 2 H+ + 2 superoxide -> Hydrogen peroxide + O2 | cytosol | 1.15.1.1 | ERR2221364.contigs.RAST.CDS.1013 | -
hydrogen peroxide reductase (thioredoxin) | Hydrogen peroxide + Reduced thioredoxin -> 2 H2O + Oxidized thioredoxin | cytosol | 1.11.1.7 | ERR2221364.contigs.RAST.CDS.2870 or ERR2221364.contigs.RAST.CDS.2687 or ERR2221364.contigs.RAST.CDS.1565 or ERR2221364.contigs.RAST.CDS.1356 | -
Hydrogen-Peroxide:Hydrogen-Peroxide Oxidoreductase Ec:1.11.1.6 | 2 Hydrogen peroxide -> 2 H2O + O2 | cytosol | 1.11.1.6 | ERR2221364.contigs.RAST.CDS.2845 | -

Subsystem: ROS detoxification